Pathway: Bacterial chemotaxis - Burkholderia pseudomallei MSHR511
KEGG pathway bpsm02030
Organism: Burkholderia pseudomallei MSHR511 (Prokaryotes > Bacteria > Betaproteobacteria > Burkholderia)
Derived from the reference map by orthology, which does not show that the pathway is active here.
Class: Cellular Processes > Cell motility

Chemotaxis is the process by which cells sense chemical gradients in their environment and then move towards more favorable conditions. In chemotaxis, events at the receptors control autophosphorylation of the CheA histidine kinase, and the phosphohistidine is the substrate for the response regulator CheY, which catalyzes the transfer of the phosphoryl group to a conserved aspartate. The resulting CheY-P can interact with the switch mechanism in the motor. This interaction causes a change in behavior, such as in direction or speed of rotation of flagella.

Interactions and regulation (reference wiring, genes placed by orthology):
* BBQ_3527 [cheA]/BBQ_3609 [cheA] activates cheY/BBQ_3526 [cheY]/BBQ_3610 [cheY] and cheB2/BBQ_3532 [cheB]/BBQ_3604 [cheB] by phosphorylation.
* cheB2/BBQ_3532 [cheB]/BBQ_3604 [cheB] activates and inhibits tar group (tar, BBQ_1591 [mcp], BBQ_1847 [mcp], BBQ_2943 [mcp], BBQ_3496 [mcp], BBQ_3607 [mcp], BBQ_4188 [mcp], BBQ_4202 [mcp], BBQ_4950 [mcp], BBQ_5460 [mcp], BBQ_5734 [mcp], BBQ_6008 [mcp], BBQ_945 [mcp], BBQ_1693 [tsr], BBQ_3103 [tsr], BBQ_3529 [tsr], BBQ_5204 [tsr]) and BBQ_2721 [aer]/BBQ_5932 [aer] by demethylation.
* BBQ_2721 [aer]/BBQ_5932 [aer] activates the complex of BBQ_1590 [cheW]/BBQ_3528 [cheW]/BBQ_3608 [cheW] + BBQ_3527 [cheA]/BBQ_3609 [cheA].
* tar group activates the complex of BBQ_1590 [cheW]/BBQ_3528 [cheW]/BBQ_3608 [cheW] + BBQ_3527 [cheA]/BBQ_3609 [cheA].
* cheY/BBQ_3526 [cheY]/BBQ_3610 [cheY] acts indirectly on the complex of fliN + fliM/BBQ_3596 [fliM] + fliG/BBQ_3592 [fliG].
* cheY/BBQ_3526 [cheY]/BBQ_3610 [cheY] dissociates from BBQ_3756 [cheC]/BBQ_5324 [cheC].
* BBQ_3756 [cheC]/BBQ_5324 [cheC] binds BBQ_3531 [cheD]/BBQ_3605 [cheD].
* BBQ_3531 [cheD]/BBQ_3605 [cheD] activates tar group and BBQ_2721 [aer]/BBQ_5932 [aer].
* The complex of fliN + fliM/BBQ_3596 [fliM] + fliG/BBQ_3592 [fliG] acts indirectly on the complex of motA + motB/BBQ_3611 [motB].
* BBQ_3530 [cheR]/BBQ_3606 [cheR] activates and inhibits tar group and BBQ_2721 [aer]/BBQ_5932 [aer] by methylation.
* cheZ inhibits cheY/BBQ_3526 [cheY]/BBQ_3610 [cheY] by dephosphorylation.
* fliN inhibits cheY/BBQ_3526 [cheY]/BBQ_3610 [cheY] by dephosphorylation.
* D-Ribose activates BBQ_1654 [rbsB] group (BBQ_1654 [rbsB], BBQ_1698 [rbsB], BBQ_3547 [rbsB], BBQ_5098 [rbsB], BBQ_5356 [rbsB]).
* Dipeptide activates BBQ_3033 [dppA]/BBQ_3180 [dppA].
* Serine activates BBQ_1693 [tsr] group (tar, BBQ_1693 [tsr], BBQ_3103 [tsr], BBQ_3529 [tsr], BBQ_5204 [tsr]).
* BBQ_1693 [tsr] group activates the complex of BBQ_1590 [cheW]/BBQ_3528 [cheW]/BBQ_3608 [cheW] + BBQ_3527 [cheA]/BBQ_3609 [cheA].

Genes:
* BBQ_1590: cheW-like domain protein [K03408]
* BBQ_1591: methyl-accepting chemotaxis (MCP) signaling domain protein [K03406]
* BBQ_1654: periplasmic binding s and sugar binding domain of LacI family protein [K10439]
* BBQ_1693: hypothetical protein [K05874]
* BBQ_1698: periplasmic binding s and sugar binding domain of LacI family protein [K10439]
* BBQ_1847: hypothetical protein [K03406]
* BBQ_2721: sensory box protein [K03776]
* BBQ_2943: methyl-accepting chemotaxis (MCP) signaling domain protein [K03406]
* BBQ_3033: bacterial extracellular solute-binding s, 5 Middle family protein [K12368]
* BBQ_3103: hypothetical protein [K05874]
* BBQ_3180: bacterial extracellular solute-binding s, 5 Middle family protein [K12368]
* fliG (BBQ_3200): flagellar motor switch protein FliG [K02410]
* fliN (BBQ_3376): flagellar motor switch protein FliN [K02417]
* fliM (BBQ_3377): flagellar motor switch protein FliM [K02416]
* BBQ_3496: methyl-accepting chemotaxis (MCP) signaling domain protein [K03406]
* motA (BBQ_3524): flagellar motor stator protein MotA [K02556]
* motB (BBQ_3525): motility protein B [K02557]
* BBQ_3526: response regulator [K03413]
* BBQ_3527: cheW-like domain protein [K03407; EC 2.7.13.3]
* BBQ_3528: cheW-like domain protein [K03408]
* BBQ_3529: hypothetical protein [K05874]
* BBQ_3530: cheR methyltransferase, all-alpha domain protein [K00575; EC 2.1.1.80]
* BBQ_3531: cheD chemotactic sensory transduction family protein [K03411; EC 3.5.1.44]
* BBQ_3532: cheB methylesterase family protein [K03412; EC 3.1.1.61, 3.5.1.44]
* cheY (BBQ_3533): chemotaxis protein CheY [K03413]
* cheZ (BBQ_3534): protein phosphatase CheZ [K03414]
* BBQ_3547: periplasmic binding s and sugar binding domain of LacI family protein [K10439]
* BBQ_3592: fliG C-terminal domain protein [K02410]
* BBQ_3596: surface presentation of antigens family protein [K02416]
* fliN (BBQ_3597): flagellar motor switch protein FliN [K02417]
* cheB2 (BBQ_3603): response regulator [K03412; EC 3.1.1.61, 3.5.1.44]
* BBQ_3604: cheB methylesterase family protein [K03412; EC 3.1.1.61, 3.5.1.44]
* BBQ_3605: cheD chemotactic sensory transduction family protein [K03411; EC 3.5.1.44]
* BBQ_3606: methyltransferase domain protein [K00575; EC 2.1.1.80]
* BBQ_3607: methyl-accepting chemotaxis (MCP) signaling domain protein [K03406]
* BBQ_3608: cheW-like domain protein [K03408]
* BBQ_3609: cheW-like domain protein [K03407; EC 2.7.13.3]
* BBQ_3610: response regulator [K03413]
* BBQ_3611: ompA family protein [K02557]
* motA (BBQ_3612): flagellar motor stator protein MotA [K02556]
* BBQ_3756: cheC-like family protein [K03410]
* BBQ_4188: methyl-accepting chemotaxis (MCP) signaling domain protein [K03406]
* BBQ_4202: methyl-accepting chemotaxis (MCP) signaling domain protein [K03406]
* BBQ_4950: methyl-accepting chemotaxis (MCP) signaling domain protein [K03406]
* BBQ_5098: ABC sugar (Ribose) transporter, periplasmic substrate-binding subunit [K10439]
* BBQ_5204: methyl-accepting chemotaxis (MCP) signaling domain protein [K05874]
* BBQ_5324: cheC-like family protein [K03410]
* BBQ_5356: periplasmic binding s and sugar binding domain of LacI family protein [K10439]
* BBQ_5460: methyl-accepting chemotaxis (MCP) signaling domain protein [K03406]
* BBQ_5734: hypothetical protein [K03406]
* BBQ_5932: sensory box protein [K03776]
* tar (BBQ_5997): methyl-accepting chemotaxis protein II [K05874]
* BBQ_6008: methyl-accepting chemotaxis protein [K03406]
* BBQ_945: methyl-accepting chemotaxis protein [K03406]

Compounds on the reference map, across all species:
L-Aspartate; Dipeptide; D-Ribose; D-Galactose; Maltose; Serine

Related pathways:
* Flagellar assembly
